Pathway: Citrate cycle (TCA cycle) - Chlamydia pecorum E58
KEGG pathway cpm00020
Organism: Chlamydia pecorum E58 (Prokaryotes > Bacteria > Chlamydiota > Chlamydia)
The steps and any description are KEGG's general ones. This genome's genes are matched to them by orthology.
Class: Metabolism > Carbohydrate metabolism

The citrate cycle (TCA cycle, Krebs cycle) is an important aerobic pathway for the final steps of the oxidation of carbohydrates and fatty acids. The cycle starts with acetyl-CoA, the activated form of acetate, derived from glycolysis and pyruvate oxidation for carbohydrates and from beta oxidation of fatty acids. The two-carbon acetyl group in acetyl-CoA is transferred to the four-carbon compound of oxaloacetate to form the six-carbon compound of citrate. In a series of reactions two carbons in citrate are oxidized to CO2 and the reaction pathway supplies NADH for use in the oxidative phosphorylation and other metabolic processes. The pathway also supplies important precursor metabolites including 2-oxoglutarate. At the end of the cycle the remaining four-carbon part is transformed back to oxaloacetate. According to the genome sequence data, many organisms seem to lack genes for the full cycle, but contain genes for specific segments.

## Citrate cycle, second carbon oxidation, 2-oxoglutarate => oxaloacetate (module M00011, complete in this genome)
(1) 2-Oxoglutarate + Enzyme N6-(lipoyl)lysine => [Dihydrolipoyllysine-residue succinyltransferase] S-succinyldihydrolipoyllysine. 2-Oxoglutarate + Thiamin diphosphate <=> 3-Carboxy-1-hydroxypropyl-ThPP + CO2 (R00621, EC 1.2.4.2). Catalysed by 2-oxoglutarate dehydrogenase E1 component: sucA (G5S_0761). Then: 3-Carboxy-1-hydroxypropyl-ThPP + Enzyme N6-(lipoyl)lysine <=> [Dihydrolipoyllysine-residue succinyltransferase] S-succinyldihydrolipoyllysine + Thiamin diphosphate (R03316, EC 1.2.4.2). Catalysed by 2-oxoglutarate dehydrogenase E1 component: sucA. Alternatively: 2-Oxoglutarate + Enzyme N6-(lipoyl)lysine <=> [Dihydrolipoyllysine-residue succinyltransferase] S-succinyldihydrolipoyllysine + CO2 (R01700, EC 1.2.4.2). Catalysed by 2-oxoglutarate dehydrogenase E1 component: sucA.
(2) [Dihydrolipoyllysine-residue succinyltransferase] S-succinyldihydrolipoyllysine <=> Succinyl-CoA + Enzyme N6-(dihydrolipoyl)lysine. Succinyl-CoA + Enzyme N6-(dihydrolipoyl)lysine <=> CoA + [Dihydrolipoyllysine-residue succinyltransferase] S-succinyldihydrolipoyllysine (R02570, EC 2.3.1.61). Catalysed by 2-oxoglutarate dehydrogenase E2 component (dihydrolipoamide succinyltransferase): sucB (G5S_0762), G5S_0542.
(3) Enzyme N6-(dihydrolipoyl)lysine <=> Enzyme N6-(lipoyl)lysine. Enzyme N6-(dihydrolipoyl)lysine + NAD+ <=> Enzyme N6-(lipoyl)lysine + NADH + H+ (R07618, EC 1.8.1.4). Catalysed by dihydrolipoyl dehydrogenase: lpdA (G5S_0209).
(4) Succinyl-CoA <=> Succinate. ATP + Succinate + CoA <=> ADP + Orthophosphate + Succinyl-CoA (R00405, EC 6.2.1.5). Catalysed by succinyl-CoA synthetase alpha subunit: sucD (G5S_0060); succinyl-CoA synthetase beta subunit: sucC (G5S_0061).
(5) Succinate <=> Fumarate. Quinone + Succinate <=> Hydroquinone + Fumarate (R02164, EC 1.3.5.1). Catalysed by succinate dehydrogenase flavoprotein subunit: sdhA (G5S_0249); succinate dehydrogenase iron-sulfur subunit: sdhB (G5S_0248); succinate dehydrogenase cytochrome b subunit: G5S_0250.
(6) Fumarate <=> (S)-Malate. (S)-Malate <=> Fumarate + H2O (R01082, EC 4.2.1.2). Catalysed by fumarate hydratase, class II: fumC (G5S_0016).
(7) (S)-Malate <=> Oxaloacetate. (S)-Malate + NAD+ <=> Oxaloacetate + NADH + H+ (R00342, EC 1.1.1.37). Catalysed by malate dehydrogenase: G5S_0001.

## Pyruvate oxidation, pyruvate => acetyl-CoA (module M00307, complete in this genome)
(1) Pyruvate + Thiamin diphosphate => 2-(alpha-Hydroxyethyl)thiamine diphosphate. Pyruvate + Thiamin diphosphate <=> 2-(alpha-Hydroxyethyl)thiamine diphosphate + CO2 (R00014, EC 1.2.4.1). Catalysed by pyruvate dehydrogenase E1 component subunit alpha: pdhA (G5S_0832); pyruvate dehydrogenase E1 component subunit beta: G5S_0831.
(2) 2-(alpha-Hydroxyethyl)thiamine diphosphate + Enzyme N6-(lipoyl)lysine <=> [Dihydrolipoyllysine-residue acetyltransferase] S-acetyldihydrolipoyllysine + Thiamin diphosphate (R03270, EC 1.2.4.1). Catalysed by pyruvate dehydrogenase E1 component subunit alpha: pdhA; pyruvate dehydrogenase E1 component subunit beta: G5S_0831.
(3) [Dihydrolipoyllysine-residue acetyltransferase] S-acetyldihydrolipoyllysine <=> Acetyl-CoA + Enzyme N6-(dihydrolipoyl)lysine. Acetyl-CoA + Enzyme N6-(dihydrolipoyl)lysine <=> CoA + [Dihydrolipoyllysine-residue acetyltransferase] S-acetyldihydrolipoyllysine (R02569, EC 2.3.1.12). Catalysed by pyruvate dehydrogenase E2 component (dihydrolipoyllysine-residue acetyltransferase): G5S_0830.
  Alternative to steps 1-3: Pyruvate => Acetyl-CoA. Pyruvate + CoA + NAD+ <=> Acetyl-CoA + CO2 + NADH + H+ (R00209, EC 1.2.1.104). Catalysed by pyruvate dehydrogenase E1 component subunit alpha: pdhA; pyruvate dehydrogenase E1 component subunit beta: G5S_0831; dihydrolipoyl dehydrogenase: lpdA; pyruvate dehydrogenase E2 component (dihydrolipoyllysine-residue acetyltransferase): G5S_0830.
(4) Enzyme N6-(dihydrolipoyl)lysine <=> Enzyme N6-(lipoyl)lysine. Reaction R07618 (lpdA), as in step 3 of module M00011.

## Further reactions
  Oxaloacetate => Phosphoenolpyruvate. GTP + Oxaloacetate <=> GDP + Phosphoenolpyruvate + CO2 (R00431, EC 4.1.1.32). Catalysed by phosphoenolpyruvate carboxykinase (GTP): G5S_0191.
  Oxaloacetate => Phosphoenolpyruvate. ITP + Oxaloacetate <=> IDP + Phosphoenolpyruvate + CO2 (R00726, EC 4.1.1.32). Catalysed by phosphoenolpyruvate carboxykinase (GTP): G5S_0191.

## Modules complete in this genome
  Citrate cycle, second carbon oxidation, 2-oxoglutarate => oxaloacetate (M00011)
  Pyruvate oxidation, pyruvate => acetyl-CoA (M00307)
